AGORA2 Escherichia coli KTE194: Glycerophospholipid metabolism (part 2 of 2)
Organism: Escherichia coli KTE194
204 reactions and 77 genes.

104. anteisoheptadecanoyl-phosphatidylserine decarboxylase (PSDAI17), EC 4.1.1.65
   H+ + Phosphatidylserine (14-methyl-hexadecanoyl, anteiso-C17) => CO2 + Phosphatidylethanolamine (14-methyl-hexadecanoyl, anteiso-C17)  (cytosol)
   Genes: A13Y_RS22995 or WP_000934942.1

105. isotetradecanoyl-glycerol-3-phosphate O-acyltransferase (G3PATI14), EC 2.3.1.15
   Glycerol 3-phosphate + H+ + fa1coa,Iso-C14:0 CoA Isotetradecanoyl-CoA => 1-isotetradecanoyl-sn-glycerol 3-phosphate (12-methyl-tridecanoyl, iso-C14) + CoA  (cytosol)
   Genes: (WP_001272796.1 or A13Y_RS00770) or (A13Y_RS15910 and A13Y_RS05875)

106. isotetradecanoyl-1-acylglycerol-3-phosphate O-acyltransferase (ACOAAGPATI14), EC 2.3.1.51
   1-isotetradecanoyl-sn-glycerol 3-phosphate (12-methyl-tridecanoyl, iso-C14) + fa1coa,Iso-C14:0 CoA Isotetradecanoyl-CoA => CoA + H+ + 1,2-diisotetradecanoyl-sn-glycerol 3-phosphate (12-methyl-tridecanoyl, iso-C14)  (cytosol)
   Genes: A13Y_RS06115 or WP_001350105.1 or WP_000965712.1

107. isotetradecanoyl-phosphatidate cytidylyltransferase (DASYNI14), EC 2.7.7.41
   CTP + H+ + 1,2-diisotetradecanoyl-sn-glycerol 3-phosphate (12-methyl-tridecanoyl, iso-C14) => CDP-1,2-diisotetradecanoylglycerol (12-methyl-tridecanoyl, iso-C14) + Diphosphate  (cytosol)
   Genes: A13Y_RS20870 or WP_000922441.1

108. isotetradecanoyl-CDPdiacylglycerolsn-glycerol-3-phosphate 3-phosphatidyltransferase (PGSAI14), EC 2.7.8.5
   CDP-1,2-diisotetradecanoylglycerol (12-methyl-tridecanoyl, iso-C14) + Glycerol 3-phosphate => CMP + H+ + Phosphatidylglycerophosphate (12-methyltridecanoyl, iso-C14)  (cytosol)
   Genes: A13Y_RS12280 or WP_001160187.1

109. isotetradecanoyl-Phosphatidylglycerophosphate phosphohydrolase (PGPPI14), EC 3.1.3.27
   H2O + Phosphatidylglycerophosphate (12-methyltridecanoyl, iso-C14) => Phosphatidylglycerol (12-methyltridecanoyl, iso-C14) + phosphate  (cytosol)
   Genes: (A13Y_RS19815 or WP_000154049.1) or (A13Y_RS14830 or WP_001256550.1)

110. isotetradecanoyl-CDPdiacylglycerol-serine O-phosphatidyltransferase (PSSAI14), EC 2.7.8.8
   CDP-1,2-diisotetradecanoylglycerol (12-methyl-tridecanoyl, iso-C14) + L-serine => CMP + H+ + Phosphatidylserine (12-methyl-tridecanoyl, iso-C14)  (cytosol)
   Genes: A13Y_RS08600

111. isotetradecanoyl-phosphatidylserine decarboxylase (PSDI14), EC 4.1.1.65
   H+ + Phosphatidylserine (12-methyl-tridecanoyl, iso-C14) => CO2 + Phosphatidylethanolamine (12-methyl-tridecanoyl, iso-C14)  (cytosol)
   Genes: WP_000934942.1 or A13Y_RS22995

112. isopentadecanoyl-glycerol-3-phosphate O-acyltransferase (G3PATI15), EC 2.3.1.15
   Glycerol 3-phosphate + H+ + fa3coa,Iso-C15:0 CoA Isopentadecanoyl-CoA => 1-isopentadecanoyl-sn-glycerol 3-phosphate (13-methyl-tetradecanoyl, iso-C15) + CoA  (cytosol)
   Genes: (A13Y_RS00770 or WP_001272796.1) or (A13Y_RS05875 and A13Y_RS15910)

113. isopentadecanoyl-1-acylglycerol-3-phosphate O-acyltransferase (ACOAAGPATI15), EC 2.3.1.51
   1-isopentadecanoyl-sn-glycerol 3-phosphate (13-methyl-tetradecanoyl, iso-C15) + fa3coa,Iso-C15:0 CoA Isopentadecanoyl-CoA => CoA + H+ + 1,2-diisopentadecanoyl-sn-glycerol 3-phosphate (13-methyl-tetradecanoyl, iso-C15)  (cytosol)
   Genes: A13Y_RS06115 or WP_001350105.1 or WP_000965712.1

114. isopentadecanoyl-phosphatidate cytidylyltransferase (DASYNI15), EC 2.7.7.41
   CTP + H+ + 1,2-diisopentadecanoyl-sn-glycerol 3-phosphate (13-methyl-tetradecanoyl, iso-C15) => CDP-1,2-diisopentadecanoylglycerol (13-methyl-tetradecanoyl, iso-C15) + Diphosphate  (cytosol)
   Genes: A13Y_RS20870 or WP_000922441.1

115. isopentadecanoyl-CDPdiacylglycerolsn-glycerol-3-phosphate 3-phosphatidyltransferase (PGSAI15), EC 2.7.8.5
   CDP-1,2-diisopentadecanoylglycerol (13-methyl-tetradecanoyl, iso-C15) + Glycerol 3-phosphate => CMP + H+ + Phosphatidylglycerophosphate (13-methyltetradecanoyl, iso-C15)  (cytosol)
   Genes: WP_001160187.1 or A13Y_RS12280

116. isopentadecanoyl-Phosphatidylglycerophosphate phosphohydrolase (PGPPI15), EC 3.1.3.27
   H2O + Phosphatidylglycerophosphate (13-methyltetradecanoyl, iso-C15) => Phosphatidylglycerol (13-methyltetradecanoyl, iso-C15) + phosphate  (cytosol)
   Genes: (A13Y_RS19815 or WP_000154049.1) or (A13Y_RS14830 or WP_001256550.1)

117. isopentadecanoyl-CDPdiacylglycerol-serine O-phosphatidyltransferase (PSSAI15), EC 2.7.8.8
   CDP-1,2-diisopentadecanoylglycerol (13-methyl-tetradecanoyl, iso-C15) + L-serine => CMP + H+ + Phosphatidylserine (13-methyl-tetradecanoyl, iso-C15)  (cytosol)
   Genes: A13Y_RS08600

118. isopentadecanoyl-phosphatidylserine decarboxylase (PSDI15), EC 4.1.1.65
   H+ + Phosphatidylserine (13-methyl-tetradecanoyl, iso-C15) => CO2 + Phosphatidylethanolamine (13-methyl-tetradecanoyl, iso-C15)  (cytosol)
   Genes: A13Y_RS22995 or WP_000934942.1

119. isohexadecanoyl-glycerol-3-phosphate O-acyltransferase (G3PATI16), EC 2.3.1.15
   Glycerol 3-phosphate + H+ + fa6coa,Iso-C16:0 CoA Isohexadecanoyl-CoA => 1-isohexadecanoyl-sn-glycerol 3-phosphate (14-methyl-pentadecanoyl, iso-C16) + CoA  (cytosol)
   Genes: (WP_001272796.1 or A13Y_RS00770) or (A13Y_RS05875 and A13Y_RS15910)

120. isohexadecanoyl-1-acylglycerol-3-phosphate O-acyltransferase (ACOAAGPATI16), EC 2.3.1.51
   1-isohexadecanoyl-sn-glycerol 3-phosphate (14-methyl-pentadecanoyl, iso-C16) + fa6coa,Iso-C16:0 CoA Isohexadecanoyl-CoA => CoA + H+ + 1,2-diisohexadecanoyl-sn-glycerol 3-phosphate (14-methyl-pentadecanoyl, iso-C16)  (cytosol)
   Genes: WP_000965712.1 or WP_001350105.1 or A13Y_RS06115

121. isohexadecanoyl-phosphatidate cytidylyltransferase (DASYNI16), EC 2.7.7.41
   CTP + H+ + 1,2-diisohexadecanoyl-sn-glycerol 3-phosphate (14-methyl-pentadecanoyl, iso-C16) => CDP-1,2-diisohexadecanoylglycerol (14-methyl-pentadecanoyl, iso-C16) + Diphosphate  (cytosol)
   Genes: WP_000922441.1 or A13Y_RS20870

122. isohexadecanoyl-CDPdiacylglycerolsn-glycerol-3-phosphate 3-phosphatidyltransferase (PGSAI16), EC 2.7.8.5
   CDP-1,2-diisohexadecanoylglycerol (14-methyl-pentadecanoyl, iso-C16) + Glycerol 3-phosphate => CMP + H+ + Phosphatidylglycerophosphate (14-methylpentadecanoyl, iso-C16)  (cytosol)
   Genes: WP_001160187.1 or A13Y_RS12280

123. isohexadecanoyl-Phosphatidylglycerophosphate phosphohydrolase (PGPPI16), EC 3.1.3.27
   H2O + Phosphatidylglycerophosphate (14-methylpentadecanoyl, iso-C16) => Phosphatidylglycerol (14-methylpentadecanoyl, iso-C16) + phosphate  (cytosol)
   Genes: (WP_000154049.1 or A13Y_RS19815) or (WP_001256550.1 or A13Y_RS14830)

124. isohexadecanoyl-CDPdiacylglycerol-serine O-phosphatidyltransferase (PSSAI16), EC 2.7.8.8
   CDP-1,2-diisohexadecanoylglycerol (14-methyl-pentadecanoyl, iso-C16) + L-serine => CMP + H+ + Phosphatidylserine (14-methyl-pentadecanoyl, iso-C16)  (cytosol)
   Genes: A13Y_RS08600

125. isohexadecanoyl-phosphatidylserine decarboxylase (PSDI16), EC 4.1.1.65
   H+ + Phosphatidylserine (14-methyl-pentadecanoyl, iso-C16) => CO2 + Phosphatidylethanolamine (14-methyl-pentadecanoyl, iso-C16)  (cytosol)
   Genes: WP_000934942.1 or A13Y_RS22995

126. isoheptadecanoyl-glycerol-3-phosphate O-acyltransferase (G3PATI17), EC 2.3.1.15
   Glycerol 3-phosphate + fa11coa, Iso-C17:0 CoA Isoheptadecanoyl-CoA => 1-isoheptadecanoyl-sn-glycerol 3-phosphate (15-methyl-hexadecanoyl, iso-C17) + CoA  (cytosol)
   Genes: (A13Y_RS00770 or WP_001272796.1) or (A13Y_RS15910 and A13Y_RS05875)

127. isoheptadecanoyl-1-acylglycerol-3-phosphate O-acyltransferase (ACOAAGPATI17), EC 2.3.1.51
   1-isoheptadecanoyl-sn-glycerol 3-phosphate (15-methyl-hexadecanoyl, iso-C17) + fa11coa, Iso-C17:0 CoA Isoheptadecanoyl-CoA => CoA + 1,2-diisoheptadecanoyl-sn-glycerol 3-phosphate (15-methyl-hexadecanoyl, iso-C17)  (cytosol)
   Genes: A13Y_RS06115 or WP_000965712.1 or WP_001350105.1

128. isoheptadecanoyl-phosphatidate cytidylyltransferase (DASYNI17), EC 2.7.7.41
   CTP + H+ + 1,2-diisoheptadecanoyl-sn-glycerol 3-phosphate (15-methyl-hexadecanoyl, iso-C17) => CDP-1,2-diisoheptadecanoylglycerol (15-methyl-hexadecanoyl, iso-C17) + Diphosphate  (cytosol)
   Genes: A13Y_RS20870 or WP_000922441.1

129. isoheptadecanoyl-CDPdiacylglycerolsn-glycerol-3-phosphate 3-phosphatidyltransferase (PGSAI17), EC 2.7.8.5
   CDP-1,2-diisoheptadecanoylglycerol (15-methyl-hexadecanoyl, iso-C17) + Glycerol 3-phosphate => CMP + H+ + Phosphatidylglycerophosphate (15-methyl-hexadecanoyl, iso-C17)  (cytosol)
   Genes: WP_001160187.1 or A13Y_RS12280

130. isoheptadecanoyl-Phosphatidylglycerophosphate phosphohydrolase (PGPPI17), EC 3.1.3.27
   H2O + Phosphatidylglycerophosphate (15-methyl-hexadecanoyl, iso-C17) => Phosphatidylglycerol (15-methyl-hexadecanoyl, iso-C17) + phosphate  (cytosol)
   Genes: (WP_000154049.1 or A13Y_RS19815) or (A13Y_RS14830 or WP_001256550.1)

131. isoheptadecanoyl-CDPdiacylglycerol-serine O-phosphatidyltransferase (PSSAI17), EC 2.7.8.8
   CDP-1,2-diisoheptadecanoylglycerol (15-methyl-hexadecanoyl, iso-C17) + L-serine => CMP + H+ + Phosphatidylserine (15-methyl-hexadecanoyl, iso-C17)  (cytosol)
   Genes: A13Y_RS08600

132. isoheptadecanoyl-phosphatidylserine decarboxylase (PSDI17), EC 4.1.1.65
   H+ + Phosphatidylserine (15-methyl-hexadecanoyl, iso-C17) => CO2 + Phosphatidylethanolamine (15-methyl-hexadecanoyl, iso-C17)  (cytosol)
   Genes: A13Y_RS22995 or WP_000934942.1

133. Glycerol-3-Phosphate Dehydrogenase (NAD) (G3PD1), EC 1.1.1.94
   Glycerol 3-phosphate + NAD+ <=> Dihydroxyacetone phosphate + H+ + NADH  (cytosol)
   Genes: A13Y_RS03170 or A13Y_RS03170

134. Alkaline Phosphatase (ALKP), EC 3.1.3.1
   Dihydroxyacetone phosphate + H2O => glycerone + phosphate  (cytosol)
   Genes: (WP_001295821.1 or A13Y_RS19985) or WP_000114251.1

135. Acyl-CoA:glycerone-phosphate O-acyltransferase (GPOAT)
   Acyl coenzyme A + Dihydroxyacetone phosphate <=> 1-acylglycerone 3-phosphate(2-) + CoA + H+  (cytosol)
   Genes: A13Y_RS00950 or WP_001122785.1

136. glycerol-3-phosphate dehydrogenase (NADP) (G3PD2), EC 1.1.1.94
   Glycerol 3-phosphate + NADP+ => Dihydroxyacetone phosphate + H+ + NADPH  (cytosol)
   Genes: A13Y_RS03170 or A13Y_RS03170

137. glycerol-3-phosphate dehydrogenase (ubiquinone-8) (G3PD5), EC 1.1.99.5
   Glycerol 3-phosphate + Ubiquinone-8 => Dihydroxyacetone phosphate + Ubiquinol-8  (cytosol)
   Genes: WP_000448157.1

138. glycerol-3-phosphate dehydrogenase (menaquinone-8) (G3PD6), EC 1.1.99.5
   Glycerol 3-phosphate + Menaquinone 8 => Dihydroxyacetone phosphate + Menaquinol 8  (cytosol)
   Genes: A13Y_RS04130 or (A13Y_RS10330 and (A13Y_RS10325 or WP_001209935.1))

139. glycerol-3-phosphate dehydrogenase (demethylmenaquinone-8) (G3PD7), EC 1.1.99.5
   2-Demethylmenaquinone 8 + Glycerol 3-phosphate => 2-Demethylmenaquinol 8 + Dihydroxyacetone phosphate  (cytosol)
   Genes: A13Y_RS04130 or (A13Y_RS10330 and (WP_001209935.1 or A13Y_RS10325))

140. glycerol 3 phosphate dehydrogenase FAD irreversible (G3PD8i)
   FAD + Glycerol 3-phosphate => Dihydroxyacetone phosphate + FADH2  (cytosol)
   Genes: (A13Y_RS10325 or WP_001209935.1) or A13Y_RS04130 or A13Y_RS10330 or WP_000448157.1

141. Phosphatidylserine syntase (n-C14:0) (PSSA140), EC 2.7.8.8
   CDP-1,2-ditetradecanoylglycerol + L-serine => CMP + H+ + phosphatidylserine (ditetradecanoyl, n-C14:0)  (cytosol)
   Genes: A13Y_RS08600

142. Phosphatidylserine decarboxylase (n-C14:0) (PSD140), EC 4.1.1.65
   H+ + phosphatidylserine (ditetradecanoyl, n-C14:0) => CO2 + phosphatidylethanolamine (ditetradecanoyl, n-C14:0)  (cytosol)
   Genes: A13Y_RS22995 or WP_000934942.1

143. N-Acyl-L-amino-acid amidohydrolase (ALAAH)
   N-Acyl-L-amino acid + H2O <=> R total + H+ + L-2-Amino acid  (cytosol)
   Genes: WP_001277801.1

144. 6-carboxyhexanoate-CoA ligase (CHCOAL), EC 6.2.1.14
   ATP + CoA + Pimelate => AMP + Pimeloyl-CoA + Diphosphate  (cytosol)

145. diacylglycerol kinase (n-C12:0) (DAGK120), EC 2.7.1.107
   1,2-Diacyl-sn-glycerol (didodecanoyl, n-C12:0) + ATP => ADP + H+ + 1,2-didodecanoyl-sn-glycerol 3-phosphate  (cytosol)
   Genes: WP_000002907.1 or A13Y_RS00765

146. diacylglycerol kinase (n-C14:0) (DAGK140), EC 2.7.1.107
   1,2-Diacyl-sn-glycerol (ditetradecanoyl, n-C14:0) + ATP => ADP + H+ + 1,2-ditetradecanoyl-sn-glycerol 3-phosphate  (cytosol)
   Genes: A13Y_RS00765 or WP_000002907.1

147. diacylglycerol kinase (n-C14:1) (DAGK141), EC 2.7.1.107
   1,2-Diacyl-sn-glycerol (ditetradec-7-enoyl, n-C14:1) + ATP => ADP + H+ + 1,2-ditetradec-7-enoyl-sn-glycerol 3-phosphate  (cytosol)
   Genes: A13Y_RS00765 or WP_000002907.1

148. diacylglycerol kinase (n-C16:0) (DAGK160), EC 2.7.1.107
   1,2-Diacyl-sn-glycerol (dihexadecanoyl, n-C16:0) + ATP => ADP + H+ + 1,2-dihexadecanoyl-sn-glycerol 3-phosphate  (cytosol)
   Genes: WP_000002907.1 or A13Y_RS00765

149. diacylglycerol kinase (n-C16:1) (DAGK161), EC 2.7.1.107
   1,2-Diacyl-sn-glycerol (dihexadec-9-enoyl, n-C16:1) + ATP => ADP + H+ + 1,2-dihexadec-9-enoyl-sn-glycerol 3-phosphate  (cytosol)
   Genes: WP_000002907.1 or A13Y_RS00765

150. diacylglycerol kinase (n-C18:0) (DAGK180), EC 2.7.1.107
   1,2-Diacyl-sn-glycerol (dioctadecanoyl, n-C18:0) + ATP => ADP + H+ + 1,2-dioctadecanoyl-sn-glycerol 3-phosphate  (cytosol)
   Genes: WP_000002907.1 or A13Y_RS00765

151. diacylglycerol kinase (n-C18:1) (DAGK181), EC 2.7.1.107
   1,2-Diacyl-sn-glycerol (dioctadec-11-enoyl, n-C18:1) + ATP => ADP + H+ + 1,2-dioctadec-11-enoyl-sn-glycerol 3-phosphate  (cytosol)
   Genes: WP_000002907.1 or A13Y_RS00765

152. Ethanolamine-Phosphate Cytidylyltransferase (EPCTX), EC 2.7.7.14
   (2-Aminoethyl)phosphonate + CTP + H+ => CMP-2-aminoethylphosphonate + Diphosphate  (cytosol)
   Genes: A13Y_RS18895

153. Glycerophosphodiester Phosphodiesterase (Glycerophosphocholine) (GPDDA1), EC 3.1.4.2, 3.1.4.46
   sn-Glycero-3-phosphocholine + H2O => Choline + Glycerol 3-phosphate + H+  (cytosol)
   Genes: (WP_000779093.1 or A13Y_RS03985 or WP_000073619.1) or A13Y_RS10340

154. Choline dehydrogenase (NADP) (CHOLDH)
   Choline + NADP+ <=> betaine aldehyde + H+ + NADPH  (cytosol)
   Genes: A13Y_RS14180 or WP_001058819.1 or A13Y_RS03260 or WP_000737378.1 or A13Y_RS22475 or A13Y_RS01640 or WP_000234751.1 or A13Y_RS20165 or A13Y_RS18730 or A13Y_RS15020

155. Phosphatidylcholine:Sterol O-Acyltransferase (HMR_0634), EC 2.3.1.43
   cholesterol + Phosphatidylcholine => lysophosphatidylcholine + cholesterol ester  (cytosol)
   Genes: A13Y_RS18055 or WP_000638121.1 or WP_000524990.1

156. Lysolecithin 2,3-acylmutase (LPCHOL23AM)
   2-Acyl-Sn-Glycero-3-Phosphocholine <=> lysophosphatidylcholine  (cytosol)
   Genes: A13Y_RS05345 or WP_000071162.1

157. anteisoheptadecanoyl-Diacylglycerol kinase (IAHDGK), EC 2.7.1.107
   1,2-Dianteisoheptadecanoyl-sn-glycerol + ATP => ADP + H+ + 1,2-dianteisoheptadecanoyl-sn-glycerol 3-phosphate (14-methyl-hexadecanoyl, anteiso-C17)  (cytosol)
   Genes: WP_000002907.1 or A13Y_RS00765

158. anteisopentadecanoyl-Diacylglycerol kinase (IAPDGK), EC 2.7.1.107
   1,2-Dianteisopentadecanoyl-sn-glycerol + ATP => ADP + H+ + 1,2-dianteisopentadecanoyl-sn-glycerol 3-phosphate (12-methyl-tetradecanoyl, anteiso-C15)  (cytosol)
   Genes: A13Y_RS00765 or WP_000002907.1

159. isoheptadecanoyl-Diacylglycerol kinase (IHDGK), EC 2.7.1.107
   1,2-Diisoheptadecanoyl-sn-glycerol + ATP => ADP + H+ + 1,2-diisoheptadecanoyl-sn-glycerol 3-phosphate (15-methyl-hexadecanoyl, iso-C17)  (cytosol)
   Genes: WP_000002907.1 or A13Y_RS00765

160. isohexadecanoyl-Diacylglycerol kinase (IHXDGK), EC 2.7.1.107
   1,2-Diisohexadecanoyl-sn-glycerol + ATP => ADP + H+ + 1,2-diisohexadecanoyl-sn-glycerol 3-phosphate (14-methyl-pentadecanoyl, iso-C16)  (cytosol)
   Genes: WP_000002907.1 or A13Y_RS00765

161. isopentadecanoyl-Diacylglycerol kinase (IPDGK), EC 2.7.1.107
   1,2-Diisopentadecanoyl-sn-glycerol + ATP => ADP + H+ + 1,2-diisopentadecanoyl-sn-glycerol 3-phosphate (13-methyl-tetradecanoyl, iso-C15)  (cytosol)
   Genes: A13Y_RS00765 or WP_000002907.1

162. isotetradecanoyl-Diacylglycerol kinase (ITDGK), EC 2.7.1.107
   1,2-Diisotetradecanoyl-sn-glycerol + ATP => ADP + H+ + 1,2-diisotetradecanoyl-sn-glycerol 3-phosphate (12-methyl-tridecanoyl, iso-C14)  (cytosol)
   Genes: WP_000002907.1 or A13Y_RS00765

163. Lysophospholipase L1 (2-acylglycerophosphoethanolamine, n-C12:0) (LPLIPAL1E120), EC 3.1.1.5
   1-Acyl-sn-glycero-3-phosphoethanolamine (n-C12:0) + H2O => laurate + sn-Glycero-3-phosphoethanolamine + H+  (cytosol)
   Genes: A13Y_RS01960 or WP_000487668.1

164. Glycerophosphodiester phosphodiesterase (Glycerophosphoethanolamine) (GPDDA2), EC 3.1.4.46
   sn-Glycero-3-phosphoethanolamine + H2O => Ethanolamine + Glycerol 3-phosphate + H+  (cytosol)
   Genes: (WP_000073619.1 or A13Y_RS03985 or WP_000779093.1) or A13Y_RS10340

165. Lysophospholipase L1 (2-acylglycerophosphoethanolamine, n-C14:0) (LPLIPAL1E140), EC 3.1.1.5
   1-Acyl-sn-glycero-3-phosphoethanolamine (n-C14:0) + H2O => sn-Glycero-3-phosphoethanolamine + H+ + tetradecanoate (n-C14:0)  (cytosol)
   Genes: WP_000487668.1 or A13Y_RS01960

166. Lysophospholipase L1 (2-acylglycerophosphoethanolamine, n-C14:1) (LPLIPAL1E141), EC 3.1.1.5
   1-Acyl-sn-glycero-3-phosphoethanolamine (n-C14:1) + H2O => sn-Glycero-3-phosphoethanolamine + H+ + tetradecenoate (n-C14:1)  (cytosol)
   Genes: WP_000487668.1 or A13Y_RS01960

167. Lysophospholipase L1 (2-acylglycerophosphoethanolamine, n-C16:0) (LPLIPAL1E160), EC 3.1.1.5
   1-Acyl-sn-glycero-3-phosphoethanolamine (n-C16:0) + H2O => sn-Glycero-3-phosphoethanolamine + H+ + Hexadecanoate (n-C16:0)  (cytosol)
   Genes: WP_000487668.1 or A13Y_RS01960

168. Lysophospholipase L1 (2-acylglycerophosphoethanolamine, n-C16:1) (LPLIPAL1E161), EC 3.1.1.5
   1-Acyl-sn-glycero-3-phosphoethanolamine (n-C16:1) + H2O => sn-Glycero-3-phosphoethanolamine + H+ + Hexadecenoate (n-C16:1)  (cytosol)
   Genes: A13Y_RS01960 or WP_000487668.1

169. Lysophospholipase L1 (2-acylglycerophosphoethanolamine, n-C18:0) (LPLIPAL1E180), EC 3.1.1.5
   1-Acyl-sn-glycero-3-phosphoethanolamine (n-C18:0) + H2O => sn-Glycero-3-phosphoethanolamine + H+ + octadecanoate (n-C18:0)  (cytosol)
   Genes: A13Y_RS01960 or WP_000487668.1

170. Lysophospholipase L1 (2-acylglycerophosphoethanolamine, n-C18:1) (LPLIPAL1E181), EC 3.1.1.5
   1-Acyl-sn-glycero-3-phosphoethanolamine (n-C18:1) + H2O => sn-Glycero-3-phosphoethanolamine + H+ + octadecenoate (n-C18:1)  (cytosol)
   Genes: WP_000487668.1 or A13Y_RS01960

171. Lysophospholipase L1 (2-acylglycerophosphoglycerol, n-C12:0) (LPLIPAL1G120), EC 3.1.1.5
   1-Acyl-sn-glycero-3-phosphoglycerol (n-C12:0) + H2O => laurate + Glycerophosphoglycerol + H+  (cytosol)
   Genes: WP_000487668.1 or A13Y_RS01960

172. Glycerophosphodiester phosphodiesterase (Glycerophosphoglycerol) (GPDDA4), EC 3.1.4.46
   Glycerophosphoglycerol + H2O => Glycerol 3-phosphate + Glycerol + H+  (cytosol)
   Genes: (A13Y_RS03985 or WP_000073619.1 or WP_000779093.1) or A13Y_RS10340

173. Lysophospholipase L1 (2-acylglycerophosphoglycerol, n-C14:0) (LPLIPAL1G140), EC 3.1.1.5
   1-Acyl-sn-glycero-3-phosphoglycerol (n-C14:0) + H2O => Glycerophosphoglycerol + H+ + tetradecanoate (n-C14:0)  (cytosol)
   Genes: WP_000487668.1 or A13Y_RS01960

174. Lysophospholipase L1 (2-acylglycerophosphoglycerol, n-C14:1) (LPLIPAL1G141), EC 3.1.1.5
   1-Acyl-sn-glycero-3-phosphoglycerol (n-C14:1) + H2O => Glycerophosphoglycerol + H+ + tetradecenoate (n-C14:1)  (cytosol)
   Genes: WP_000487668.1 or A13Y_RS01960

175. Lysophospholipase L1 (2-acylglycerophosphoglycerol, n-C16:0) (LPLIPAL1G160), EC 3.1.1.5
   1-Acyl-sn-glycero-3-phosphoglycerol (n-C16:0) + H2O => Glycerophosphoglycerol + H+ + Hexadecanoate (n-C16:0)  (cytosol)
   Genes: A13Y_RS01960 or WP_000487668.1

176. Lysophospholipase L1 (2-acylglycerophosphoglycerol, n-C16:1) (LPLIPAL1G161), EC 3.1.1.5
   1-Acyl-sn-glycero-3-phosphoglycerol (n-C16:1) + H2O => Glycerophosphoglycerol + H+ + Hexadecenoate (n-C16:1)  (cytosol)
   Genes: WP_000487668.1 or A13Y_RS01960

177. Lysophospholipase L1 (2-acylglycerophosphoglycerol, n-C18:0) (LPLIPAL1G180), EC 3.1.1.5
   1-Acyl-sn-glycero-3-phosphoglycerol (n-C18:0) + H2O => Glycerophosphoglycerol + H+ + octadecanoate (n-C18:0)  (cytosol)
   Genes: A13Y_RS01960 or WP_000487668.1

178. Lysophospholipase L1 (2-acylglycerophosphoglycerol, n-C18:1) (LPLIPAL1G181), EC 3.1.1.5
   1-Acyl-sn-glycero-3-phosphoglycerol (n-C18:1) + H2O => Glycerophosphoglycerol + H+ + octadecenoate (n-C18:1)  (cytosol)
   Genes: WP_000487668.1 or A13Y_RS01960

179. Lysophospholipase L2 (2-acylglycerophosphotidate, n-C12:0) (LPLIPAL2A120), EC 3.1.1.5
   2-dodecanoyl-sn-glycerol 3-phosphate + H2O => laurate + Glycerol 3-phosphate + 2 H+  (cytosol)
   Genes: A13Y_RS01960 or WP_000487668.1

180. Lysophospholipase L2 (2-acylglycerophosphotidate, n-C14:0) (LPLIPAL2A140), EC 3.1.1.5
   2-tetradecanoyl-sn-glycerol 3-phosphate + H2O => Glycerol 3-phosphate + 2 H+ + tetradecanoate (n-C14:0)  (cytosol)
   Genes: WP_000487668.1 or A13Y_RS01960

181. Lysophospholipase L2 (2-acylglycerophosphotidate, n-C14:1) (LPLIPAL2A141), EC 3.1.1.5
   2-tetradec-7-enoyl-sn-glycerol 3-phosphate + H2O => Glycerol 3-phosphate + 2 H+ + tetradecenoate (n-C14:1)  (cytosol)
   Genes: WP_000487668.1 or A13Y_RS01960

182. Lysophospholipase L2 (2-acylglycerophosphotidate, n-C16:0) (LPLIPAL2A160), EC 3.1.1.5
   2-hexadecanoyl-sn-glycerol 3-phosphate + H2O => Glycerol 3-phosphate + 2 H+ + Hexadecanoate (n-C16:0)  (cytosol)
   Genes: A13Y_RS01960 or WP_000487668.1

183. Lysophospholipase L2 (2-acylglycerophosphotidate, n-C16:1) (LPLIPAL2A161), EC 3.1.1.5
   2-hexadec-9-enoyl-sn-glycerol 3-phosphate + H2O => Glycerol 3-phosphate + 2 H+ + Hexadecenoate (n-C16:1)  (cytosol)
   Genes: A13Y_RS01960 or WP_000487668.1

184. Lysophospholipase L2 (2-acylglycerophosphotidate, n-C18:0) (LPLIPAL2A180), EC 3.1.1.5
   2-octadecanoyl-sn-glycerol 3-phosphate + H2O => Glycerol 3-phosphate + 2 H+ + octadecanoate (n-C18:0)  (cytosol)
   Genes: WP_000487668.1 or A13Y_RS01960

185. Lysophospholipase L2 (2-acylglycerophosphotidate, n-C18:1) (LPLIPAL2A181), EC 3.1.1.5
   2-octadec-11-enoyl-sn-glycerol 3-phosphate + H2O => Glycerol 3-phosphate + 2 H+ + octadecenoate (n-C18:1)  (cytosol)
   Genes: A13Y_RS01960 or WP_000487668.1

186. Lysophospholipase L2 (2-acylglycerophosphoethanolamine, n-C12:0) (LPLIPAL2E120), EC 3.1.1.5
   2-Acyl-sn-glycero-3-phosphoethanolamine (n-C12:0) + H2O => laurate + sn-Glycero-3-phosphoethanolamine + H+  (cytosol)
   Genes: A13Y_RS01960 or WP_000487668.1

187. Lysophospholipase L2 (2-acylglycerophosphoethanolamine, n-C14:0) (LPLIPAL2E140), EC 3.1.1.5
   2-Acyl-sn-glycero-3-phosphoethanolamine (n-C14:0) + H2O => sn-Glycero-3-phosphoethanolamine + H+ + tetradecanoate (n-C14:0)  (cytosol)
   Genes: WP_000487668.1 or A13Y_RS01960

188. Lysophospholipase L2 (2-acylglycerophosphoethanolamine, n-C14:1) (LPLIPAL2E141), EC 3.1.1.5
   2-Acyl-sn-glycero-3-phosphoethanolamine (n-C14:1) + H2O => sn-Glycero-3-phosphoethanolamine + H+ + tetradecenoate (n-C14:1)  (cytosol)
   Genes: A13Y_RS01960 or WP_000487668.1

189. Lysophospholipase L2 (2-acylglycerophosphoethanolamine, n-C16:0) (LPLIPAL2E160), EC 3.1.1.5
   2-Acyl-sn-glycero-3-phosphoethanolamine (n-C16:0) + H2O => sn-Glycero-3-phosphoethanolamine + H+ + Hexadecanoate (n-C16:0)  (cytosol)
   Genes: A13Y_RS01960 or WP_000487668.1

190. Lysophospholipase L2 (2-acylglycerophosphoethanolamine, n-C16:1) (LPLIPAL2E161), EC 3.1.1.5
   2-Acyl-sn-glycero-3-phosphoethanolamine (n-C16:1) + H2O => sn-Glycero-3-phosphoethanolamine + H+ + Hexadecenoate (n-C16:1)  (cytosol)
   Genes: A13Y_RS01960 or WP_000487668.1

191. Lysophospholipase L2 (2-acylglycerophosphoethanolamine, n-C18:0) (LPLIPAL2E180), EC 3.1.1.5
   2-Acyl-sn-glycero-3-phosphoethanolamine (n-C18:0) + H2O => sn-Glycero-3-phosphoethanolamine + H+ + octadecanoate (n-C18:0)  (cytosol)
   Genes: A13Y_RS01960 or WP_000487668.1

192. Lysophospholipase L2 (2-acylglycerophosphoethanolamine, n-C18:1) (LPLIPAL2E181), EC 3.1.1.5
   2-Acyl-sn-glycero-3-phosphoethanolamine (n-C18:1) + H2O => sn-Glycero-3-phosphoethanolamine + H+ + octadecenoate (n-C18:1)  (cytosol)
   Genes: A13Y_RS01960 or WP_000487668.1

193. Lysophospholipase L2 (2-acylglycerophosphoglycerol, n-C12:0) (LPLIPAL2G120), EC 3.1.1.5
   2-Acyl-sn-glycero-3-phosphoglycerol (n-C12:0) + H2O => laurate + Glycerophosphoglycerol + H+  (cytosol)
   Genes: A13Y_RS01960 or WP_000487668.1

194. Lysophospholipase L2 (2-acylglycerophosphoglycerol, n-C14:0) (LPLIPAL2G140), EC 3.1.1.5
   2-Acyl-sn-glycero-3-phosphoglycerol (n-C14:0) + H2O => Glycerophosphoglycerol + H+ + tetradecanoate (n-C14:0)  (cytosol)
   Genes: WP_000487668.1 or A13Y_RS01960

195. Lysophospholipase L2 (2-acylglycerophosphoglycerol, n-C14:1) (LPLIPAL2G141), EC 3.1.1.5
   2-Acyl-sn-glycero-3-phosphoglycerol (n-C14:1) + H2O => Glycerophosphoglycerol + H+ + tetradecenoate (n-C14:1)  (cytosol)
   Genes: A13Y_RS01960 or WP_000487668.1

196. Lysophospholipase L2 (2-acylglycerophosphoglycerol, n-C16:0) (LPLIPAL2G160), EC 3.1.1.5
   2-Acyl-sn-glycero-3-phosphoglycerol (n-C16:0) + H2O => Glycerophosphoglycerol + H+ + Hexadecanoate (n-C16:0)  (cytosol)
   Genes: WP_000487668.1 or A13Y_RS01960

197. Lysophospholipase L2 (2-acylglycerophosphoglycerol, n-C16:1) (LPLIPAL2G161), EC 3.1.1.5
   2-Acyl-sn-glycero-3-phosphoglycerol (n-C16:1) + H2O => Glycerophosphoglycerol + H+ + Hexadecenoate (n-C16:1)  (cytosol)
   Genes: WP_000487668.1 or A13Y_RS01960

198. Lysophospholipase L2 (2-acylglycerophosphoglycerol, n-C18:0) (LPLIPAL2G180), EC 3.1.1.5
   2-Acyl-sn-glycero-3-phosphoglycerol (n-C18:0) + H2O => Glycerophosphoglycerol + H+ + octadecanoate (n-C18:0)  (cytosol)
   Genes: WP_000487668.1 or A13Y_RS01960

199. Lysophospholipase L2 (2-acylglycerophosphoglycerol, n-C18:1) (LPLIPAL2G181), EC 3.1.1.5
   2-Acyl-sn-glycero-3-phosphoglycerol (n-C18:1) + H2O => Glycerophosphoglycerol + H+ + octadecenoate (n-C18:1)  (cytosol)
   Genes: WP_000487668.1 or A13Y_RS01960

200. Serine-phosphoethanolamine ethanolaminephosphohydrolase (SERPEAPH)
   H2O + Serine phosphoethanolamine <=> O-phosphonatoethanaminium(1-) + H+ + L-serine  (cytosol)
   Genes: A13Y_RS06015

201. Phosphoethanolamine Cytidyltransferase (PETHCT), EC 2.7.7.14
   CTP + O-phosphonatoethanaminium(1-) + H+ => CDP-ethanolamine(1-) + Diphosphate  (cytosol)
   Genes: A13Y_RS18895

202. Alkyl Acylglycerol Phosphoethanolamine Transferase (AGLPET)
   1-alkyl 2-acylglycerol + CDP-ethanolamine(1-) + H+ => 1-alkyl 2-acylglycerol 3-phosphoethanolamine + CMP + H2O  (cytosol)
   Genes: A13Y_RS21310 or WP_000964131.1

203. S-Adenosyl-L-Methionine:Ethanolamine-Phosphate N-Methyltransferase (r0480), EC 2.1.1.103
   S-Adenosyl-L-methionine + O-phosphonatoethanaminium(1-) <=> N-methylethanolaminium phosphate(1-) + S-Adenosyl-L-homocysteine + H+  (cytosol)
   Genes: WP_001546324.1

204. CTP:N-methylethanolamine-phosphate cytidylyltransferase (MEAPCT)
   N-methylethanolaminium phosphate(1-) + CTP + H+ <=> CDP-N-methylethanolamine + Diphosphate  (cytosol)
   Genes: WP_000246149.1 or A13Y_RS07950